A KEGG organism pathway
Organism: Aeromonas sanarellii (Prokaryotes > Bacteria > other Gammaproteobacteria > Aeromonas) (part 2 of 2)
The steps and any description are KEGG's general ones. This genome's genes are matched to them by orthology.

Reaction sequence 14 (genes listed for only part of it):
Step 2: Isochorismate => 2-Succinyl-5-enolpyruvyl-6-hydroxy-3-cyclohexene-1-carboxylate. Isochorismate + 2-Oxoglutarate <=> 2-Succinyl-5-enolpyruvyl-6-hydroxy-3-cyclohexene-1-carboxylate + CO2 (R08165, EC 2.2.1.9). Catalysed by 2-succinyl-5-enolpyruvyl-6-hydroxy-3-cyclohexene-1-carboxylate synthase: menD (KXJ75_02330).
Step 3: 2-Succinyl-5-enolpyruvyl-6-hydroxy-3-cyclohexene-1-carboxylate => (1R,6R)-6-Hydroxy-2-succinylcyclohexa-2,4-diene-1-carboxylate. 2-Succinyl-5-enolpyruvyl-6-hydroxy-3-cyclohexene-1-carboxylate <=> (1R,6R)-6-Hydroxy-2-succinylcyclohexa-2,4-diene-1-carboxylate + Pyruvate (R08166, EC 4.2.99.20). Catalysed by 2-succinyl-6-hydroxy-2,4-cyclohexadiene-1-carboxylate synthase: menH (KXJ75_02325).
Step 4: (1R,6R)-6-Hydroxy-2-succinylcyclohexa-2,4-diene-1-carboxylate => 2-Succinylbenzoate. 2-Succinylbenzoate + H2O <=> (1R,6R)-6-Hydroxy-2-succinylcyclohexa-2,4-diene-1-carboxylate (R04031, EC 4.2.1.113). Catalysed by o-succinylbenzoate synthase: menC (KXJ75_02315).
Step 5: 2-Succinylbenzoate => 2-Succinylbenzoyl-CoA. Reaction R04030. No gene is listed for this step.
Step 6: 2-Succinylbenzoyl-CoA => 1,4-Dihydroxy-2-naphthoyl-CoA. 2-Succinylbenzoyl-CoA <=> 1,4-Dihydroxy-2-naphthoyl-CoA + H2O (R07263, EC 4.1.3.36). Catalysed by naphthoate synthase: menB (KXJ75_02320).
Step 7: 1,4-Dihydroxy-2-naphthoyl-CoA => 1,4-Dihydroxy-2-naphthoate. 1,4-Dihydroxy-2-naphthoyl-CoA + H2O <=> 1,4-Dihydroxy-2-naphthoate + CoA (R07262, EC 3.1.2.28). Catalysed by 1,4-dihydroxy-2-naphthoyl-CoA hydrolase: KXJ75_14375.
Step 8: 1,4-Dihydroxy-2-naphthoate + all-trans-Polyprenyl diphosphate => Demethylmenaquinol. all-trans-Polyprenyl diphosphate + 1,4-Dihydroxy-2-naphthoate <=> Demethylmenaquinol + Diphosphate + CO2 (R10757, EC 2.5.1.74). Catalysed by 1,4-dihydroxy-2-naphthoate polyprenyltransferase: KXJ75_02340.
Step 9: Demethylmenaquinol => Menaquinol. Demethylmenaquinol + S-Adenosyl-L-methionine <=> Menaquinol + S-Adenosyl-L-homocysteine (R09736, EC 2.1.1.163). Catalysed by demethylmenaquinone methyltransferase / 2-methoxy-6-polyprenyl-1,4-benzoquinol methylase: ubiE.

Reaction sequence 15 (genes listed for only part of it):
Step 1: Chorismate <=> 4-Hydroxybenzoate. Reaction R01302 (KXJ75_00580), as in step 1 of reaction sequence 2.
Step 2: 4-Hydroxybenzoate + all-trans-Polyprenyl diphosphate => 4-Hydroxy-3-polyprenylbenzoate. Reaction R05000 (ubiA), as in step 2 of reaction sequence 2.
Step 3: 4-Hydroxy-3-polyprenylbenzoate => 2-Polyprenylphenol. Reaction R04985 (ubiD, KXJ75_03930), as in step 3 of reaction sequence 2.
Step 4: 2-Polyprenylphenol => 2-Polyprenyl-6-hydroxyphenol. 2-Polyprenylphenol + NADPH + H+ + Oxygen <=> 2-Polyprenyl-6-hydroxyphenol + NADP+ + H2O (R08768, EC 1.14.13.240). Catalysed by 2-polyprenylphenol 6-hydroxylase: KXJ75_14290.
Step 5: 2-Polyprenyl-6-hydroxyphenol => 2-Polyprenyl-6-methoxyphenol. Reaction R08769 (ubiG), as in step 5 of reaction sequence 2.
Step 6: 2-Polyprenyl-6-methoxyphenol => 2-Methoxy-6-all-trans-polyprenyl-1,4-benzoquinol. Reaction R12658. No gene is listed for this step.
Step 7: 2-Methoxy-6-all-trans-polyprenyl-1,4-benzoquinol => 5-Methoxy-2-methyl-3-(all-trans-polyprenyl)benzene-1,4-diol. Reaction R09737 (ubiE), as in step 7 of reaction sequence 2.
Step 8: 5-Methoxy-2-methyl-3-(all-trans-polyprenyl)benzene-1,4-diol => 3-Demethylubiquinol. 5-Methoxy-2-methyl-3-(all-trans-polyprenyl)benzene-1,4-diol + Reduced acceptor + Oxygen <=> 3-Demethylubiquinol + Acceptor + H2O (R12067, EC 1.14.99.60). Catalysed by 3-demethoxyubiquinol 3-hydroxylase: KXJ75_05810.
Step 9: 3-Demethylubiquinol => Ubiquinol. Reaction R12657 (ubiG), as in step 9 of reaction sequence 2.

Reaction sequence 16 (genes listed for only part of it):
Step 1: Malonyl-[acyl-carrier protein] => Malonyl-[acp] methyl ester. S-Adenosyl-L-methionine + Malonyl-[acyl-carrier protein] <=> S-Adenosyl-L-homocysteine + Malonyl-[acp] methyl ester (R09543, EC 2.1.1.197). Catalysed by malonyl-CoA O-methyltransferase: bioC (KXJ75_07940).
Step 2: Malonyl-[acp] methyl ester => 3-Ketoglutaryl-[acp] methyl ester. Malonyl-[acp] methyl ester + Malonyl-[acyl-carrier protein] <=> 3-Ketoglutaryl-[acp] methyl ester + CO2 + Acyl-carrier protein (R10115, EC 2.3.1.179, 2.3.1.41). Catalysed by 3-oxoacyl-[acyl-carrier-protein] synthase I: KXJ75_05170, fabB (KXJ75_10155); 3-oxoacyl-[acyl-carrier-protein] synthase II: KXJ75_05185, fabF (KXJ75_11955).
Step 3: 3-Ketoglutaryl-[acp] methyl ester => 3-Hydroxyglutaryl-[acp] methyl ester. 3-Ketoglutaryl-[acp] methyl ester + NADPH + H+ <=> 3-Hydroxyglutaryl-[acp] methyl ester + NADP+ (R10116, EC 1.1.1.100). Catalysed by 3-oxoacyl-[acyl-carrier protein] reductase: KXJ75_05180, fabG (KXJ75_11945).
Step 4: 3-Hydroxyglutaryl-[acp] methyl ester => Enoylglutaryl-[acp] methyl ester. 3-Hydroxyglutaryl-[acp] methyl ester <=> Enoylglutaryl-[acp] methyl ester + H2O (R10117, EC 4.2.1.59). Catalysed by 3-hydroxyacyl-[acyl-carrier-protein] dehydratase: fabZ (KXJ75_17735).
Step 5: Enoylglutaryl-[acp] methyl ester => Glutaryl-[acp] methyl ester. Reaction R10118. No gene is listed for this step.
Step 6: Glutaryl-[acp] methyl ester => 3-Ketopimeloyl-[acp] methyl ester. Glutaryl-[acp] methyl ester + Malonyl-[acyl-carrier protein] <=> 3-Ketopimeloyl-[acp] methyl ester + CO2 + Acyl-carrier protein (R10119, EC 2.3.1.179, 2.3.1.41). Catalysed by 3-oxoacyl-[acyl-carrier-protein] synthase I: KXJ75_05170, fabB; 3-oxoacyl-[acyl-carrier-protein] synthase II: KXJ75_05185, fabF.
Step 7: 3-Ketopimeloyl-[acp] methyl ester => 3-Hydroxypimeloyl-[acp] methyl ester. 3-Ketopimeloyl-[acp] methyl ester + NADPH + H+ <=> 3-Hydroxypimeloyl-[acp] methyl ester + NADP+ (R10120, EC 1.1.1.100). Catalysed by 3-oxoacyl-[acyl-carrier protein] reductase: KXJ75_05180, fabG.
Step 8: 3-Hydroxypimeloyl-[acp] methyl ester => Enoylpimeloyl-[acp] methyl ester. 3-Hydroxypimeloyl-[acp] methyl ester <=> Enoylpimeloyl-[acp] methyl ester + H2O (R10121, EC 4.2.1.59). Catalysed by 3-hydroxyacyl-[acyl-carrier-protein] dehydratase: fabZ.
Step 9: Enoylpimeloyl-[acp] methyl ester => Pimeloyl-[acyl-carrier protein] methyl ester. Reaction R10122. No gene is listed for this step.
Step 10: Pimeloyl-[acyl-carrier protein] methyl ester => Pimeloyl-[acyl-carrier protein]. Pimeloyl-[acyl-carrier protein] methyl ester + H2O <=> Pimeloyl-[acyl-carrier protein] + Methanol (R09725, EC 3.1.1.85). Catalysed by pimeloyl-[acyl-carrier protein] methyl ester esterase: bioH (KXJ75_01295).

Reaction sequence 17 (genes listed for only part of it):
Step 1: GTP => 2,5-Diamino-6-(5-phospho-D-ribosylamino)pyrimidin-4(3H)-one. GTP + 4 H2O <=> Formate + 2,5-Diamino-6-(5-phospho-D-ribosylamino)pyrimidin-4(3H)-one + 2 Orthophosphate (R00425, EC 3.5.4.25). Catalysed by GTP cyclohydrolase II: ribA (KXJ75_13745); 3,4-dihydroxy 2-butanone 4-phosphate synthase / GTP cyclohydrolase II: KXJ75_05435.
Step 2: 2,5-Diamino-6-(5-phospho-D-ribosylamino)pyrimidin-4(3H)-one => 5-Amino-6-(5'-phosphoribosylamino)uracil. Reaction R03459. No gene is listed for this step.
Step 3: 5-Amino-6-(5'-phosphoribosylamino)uracil => 5-Amino-6-(5'-phospho-D-ribitylamino)uracil. Reaction R03458. No gene is listed for this step.
Step 4: 5-Amino-6-(5'-phospho-D-ribitylamino)uracil => 5-Amino-6-(1-D-ribitylamino)uracil. 5-Amino-6-(5'-phospho-D-ribitylamino)uracil + H2O <=> 5-Amino-6-(1-D-ribitylamino)uracil + Orthophosphate (R07280, EC 3.1.3.104). Catalysed by FMN hydrolase / 5-amino-6-(5-phospho-D-ribitylamino)uracil phosphatase: KXJ75_02145.
Step 5: New starting compound: D-Ribulose 5-phosphate => L-3,4-Dihydroxybutan-2-one 4-phosphate. D-Ribulose 5-phosphate <=> L-3,4-Dihydroxybutan-2-one 4-phosphate + Formate (R07281, EC 4.1.99.12). Catalysed by 3,4-dihydroxy 2-butanone 4-phosphate synthase: ribB (KXJ75_17150); 3,4-dihydroxy 2-butanone 4-phosphate synthase / GTP cyclohydrolase II: KXJ75_05435.
Step 6: 5-Amino-6-(1-D-ribitylamino)uracil + L-3,4-Dihydroxybutan-2-one 4-phosphate => 6,7-Dimethyl-8-(D-ribityl)lumazine. 5-Amino-6-(1-D-ribitylamino)uracil + L-3,4-Dihydroxybutan-2-one 4-phosphate <=> 6,7-Dimethyl-8-(D-ribityl)lumazine + 2 H2O + Orthophosphate (R04457, EC 2.5.1.78). Catalysed by 6,7-dimethyl-8-ribityllumazine synthase: ribE (KXJ75_05440).
Step 7: 6,7-Dimethyl-8-(D-ribityl)lumazine => Riboflavin. 2 6,7-Dimethyl-8-(D-ribityl)lumazine <=> Riboflavin + 5-Amino-6-(1-D-ribitylamino)uracil (R00066, EC 2.5.1.9). Catalysed by riboflavin synthase: KXJ75_05430, KXJ75_11320.
Step 8: Riboflavin => FMN. ATP + Riboflavin <=> ADP + FMN (R00549, EC 2.7.1.26). Catalysed by riboflavin kinase / FMN adenylyltransferase: ribF (KXJ75_20675).
Step 9: FMN => FAD. ATP + FMN <=> Diphosphate + FAD (R00161, EC 2.7.7.2). Catalysed by riboflavin kinase / FMN adenylyltransferase: ribF.

Reaction sequence 18 (genes listed for only part of it):
Step 1: L-Glutamyl-tRNA(Glu) => (S)-4-Amino-5-oxopentanoate. Reaction R04109 (hemA), as in step 2 of reaction sequence 13.
Step 2: (S)-4-Amino-5-oxopentanoate => 5-Aminolevulinate. Reaction R02272 (hemL), as in step 3 of reaction sequence 13.
Step 3: 5-Aminolevulinate => Porphobilinogen. Reaction R00036 (hemB), as in step 4 of reaction sequence 13.
Step 4: Porphobilinogen => Hydroxymethylbilane. Reaction R00084. No gene is listed for this step.
Step 5: Hydroxymethylbilane => Uroporphyrinogen III. Reaction R03165 (KXJ75_02095), as in step 6 of reaction sequence 13.
Step 6: Uroporphyrinogen III => Precorrin 2. 2 S-Adenosyl-L-methionine + Uroporphyrinogen III <=> 2 S-Adenosyl-L-homocysteine + Precorrin 2 (R03194, EC 2.1.1.107). Catalysed by uroporphyrin-III C-methyltransferase / precorrin-2 dehydrogenase / sirohydrochlorin ferrochelatase: cysG (KXJ75_03790), cysG (KXJ75_23305); uroporphyrin-III C-methyltransferase: KXJ75_02090.
Step 7: Precorrin 2 => Sirohydrochlorin. Precorrin 2 + NAD+ <=> Sirohydrochlorin + NADH + H+ (R03947, EC 1.3.1.76). Catalysed by uroporphyrin-III C-methyltransferase / precorrin-2 dehydrogenase / sirohydrochlorin ferrochelatase: cysG.
Step 8: Sirohydrochlorin => Siroheme. Siroheme + 2 H+ <=> Fe2+ + Sirohydrochlorin (R02864, EC 4.99.1.4). Catalysed by uroporphyrin-III C-methyltransferase / precorrin-2 dehydrogenase / sirohydrochlorin ferrochelatase: cysG.

Reaction sequence 19 (genes listed for only part of it):
Step 1: L-Glutamine => Carbamoyl phosphate. 2 ATP + L-Glutamine + HCO3- + H2O <=> 2 ADP + Orthophosphate + L-Glutamate + Carbamoyl phosphate (R00575, EC 6.3.5.5). Catalysed by carbamoyl-phosphate synthase large subunit: carB (KXJ75_14860); carbamoyl-phosphate synthase small subunit: carA (KXJ75_14865).
Step 2: Carbamoyl phosphate => N-Carbamoyl-L-aspartate. Carbamoyl phosphate + L-Aspartate <=> Orthophosphate + N-Carbamoyl-L-aspartate (R01397, EC 2.1.3.2). Catalysed by aspartate carbamoyltransferase catalytic subunit: pyrB (KXJ75_23035); aspartate carbamoyltransferase regulatory subunit: pyrI (KXJ75_23040).
Step 3: N-Carbamoyl-L-aspartate => (S)-Dihydroorotate. (S)-Dihydroorotate + H2O <=> N-Carbamoyl-L-aspartate (R01993, EC 3.5.2.3). Catalysed by dihydroorotase: KXJ75_09350, KXJ75_21920.
Step 4: (S)-Dihydroorotate => Orotate. (S)-Dihydroorotate + Quinone <=> Orotate + Hydroquinone (R01868, EC 1.3.5.2). Catalysed by dihydroorotate dehydrogenase: pyrD (KXJ75_12220).
Step 5: Orotate + 5-Phospho-alpha-D-ribose 1-diphosphate => Orotidine 5'-phosphate. Orotidine 5'-phosphate + Diphosphate <=> Orotate + 5-Phospho-alpha-D-ribose 1-diphosphate (R01870, EC 2.4.2.10). Catalysed by orotate phosphoribosyltransferase: pyrE (KXJ75_23625).
Step 6: Orotidine 5'-phosphate => UMP. Reaction R00965. No gene is listed for this step.

Reaction sequence 20 (genes listed for only part of it):
Step 1: L-Valine <=> 3-Methyl-2-oxobutanoic acid. L-Valine + 2-Oxoglutarate <=> 3-Methyl-2-oxobutanoic acid + L-Glutamate (R01214, EC 2.6.1.42). Catalysed by branched-chain amino acid aminotransferase: KXJ75_23525.
Step 2: 3-Methyl-2-oxobutanoic acid => 2-Dehydropantoate. 5,10-Methylenetetrahydrofolate + 3-Methyl-2-oxobutanoic acid + H2O <=> Tetrahydrofolate + 2-Dehydropantoate (R01226, EC 2.1.2.11). Catalysed by 3-methyl-2-oxobutanoate hydroxymethyltransferase: panB (KXJ75_03975).
Step 3: 2-Dehydropantoate => (R)-Pantoate. (R)-Pantoate + NADP+ <=> 2-Dehydropantoate + NADPH + H+ (R02472, EC 1.1.1.169). Catalysed by 2-dehydropantoate 2-reductase: KXJ75_18045.
Step 4: New starting compound: L-Aspartate => beta-Alanine. Reaction R00489. No gene is listed for this step.
Step 5: (R)-Pantoate + beta-Alanine => Pantothenate. ATP + (R)-Pantoate + beta-Alanine <=> AMP + Diphosphate + Pantothenate (R02473, EC 6.3.2.1). Catalysed by pantoate--beta-alanine ligase: panC (KXJ75_03970).

Further reactions:
  Cob(II)yrinate a,c diamide => Adenosyl cobyrinate a,c diamide. 2 ATP + 2 Cob(II)yrinate a,c diamide + [Reduced NADPH---hemoprotein reductase] <=> 2 Triphosphate + 2 Adenosyl cobyrinate a,c diamide + [Oxidized NADPH---hemoprotein reductase] (R12184, EC 2.5.1.17). Catalysed by cob(I)alamin adenosyltransferase: KXJ75_13685, KXJ75_23460.
  Adenosyl cobyrinate hexaamide => Adenosyl cobinamide. ATP + Adenosyl cobyrinate hexaamide + (R)-1-Aminopropan-2-ol <=> ADP + Orthophosphate + Adenosyl cobinamide (R07302, EC 6.3.1.10). Catalysed by adenosylcobinamide-phosphate synthase: KXJ75_09105.
  Adenosyl cobyrinate hexaamide => Adenosyl cobinamide phosphate. Adenosyl cobyrinate hexaamide + D-1-Aminopropan-2-ol O-phosphate + ATP <=> Adenosyl cobinamide phosphate + ADP + Orthophosphate (R06529, EC 6.3.1.10). Catalysed by adenosylcobinamide-phosphate synthase: KXJ75_09105.
  Coproporphyrin III => Fe-coproporphyrin III. Fe-coproporphyrin III + 2 H+ <=> Coproporphyrin III + Fe2+ (R11329, EC 4.99.1.9). Catalysed by protoporphyrin/coproporphyrin ferrochelatase: hemH.
  D-Fructose 6-phosphate => D-Mannose 6-phosphate. D-Mannose 6-phosphate <=> D-Fructose 6-phosphate (R00772, EC 5.3.1.8). Catalysed by mannose-6-phosphate isomerase: manA (KXJ75_15955).
  D-Glucose 1-phosphate => UDP-glucose. UTP + D-Glucose 1-phosphate <=> Diphosphate + UDP-glucose (R00289, EC 2.7.7.9). Catalysed by UTP--glucose-1-phosphate uridylyltransferase: galU (KXJ75_04395).
  UDP-glucose => UDP-glucuronate. UDP-glucose + H2O + 2 NAD+ <=> UDP-glucuronate + 2 NADH + 2 H+ (R00286, EC 1.1.1.22). Catalysed by UDPglucose 6-dehydrogenase: KXJ75_19190.
  Thiamin monophosphate => Thiamine. Thiamin monophosphate + H2O <=> Thiamine + Orthophosphate (R02135, EC 3.1.3.1). Catalysed by alkaline phosphatase: KXJ75_15365.
  8-Amino-7-oxononanoate => 7,8-Diaminononanoate. S-Adenosyl-L-methionine + 8-Amino-7-oxononanoate <=> S-Adenosyl-4-methylthio-2-oxobutanoate + 7,8-Diaminononanoate (R03231, EC 2.6.1.62). Catalysed by adenosylmethionine---8-amino-7-oxononanoate aminotransferase: bioA (KXJ75_07925).
  Dethiobiotin => Biotin. Dethiobiotin + Sulfur donor + 2 S-Adenosyl-L-methionine + 2 e- + 2 H+ <=> Biotin + 2 L-Methionine + 2 5'-Deoxyadenosine (R01078, EC 2.8.1.6). Catalysed by biotin synthase: bioB (KXJ75_07930).
  Chorismate => 4-Amino-4-deoxychorismate. Chorismate + L-Glutamine <=> 4-Amino-4-deoxychorismate + L-Glutamate (R01716, EC 2.6.1.85). Catalysed by para-aminobenzoate synthetase component II: KXJ75_06095; para-aminobenzoate synthetase component I: pabB (KXJ75_13010).
  4-Amino-4-deoxychorismate => 4-Aminobenzoate. 4-Amino-4-deoxychorismate <=> 4-Aminobenzoate + Pyruvate (R05553, EC 4.1.3.38). Catalysed by 4-amino-4-deoxychorismate lyase: pabC (KXJ75_11960).
  Heme => Heme O. Heme + H2O + trans,trans-Farnesyl diphosphate <=> Heme O + Diphosphate (R07411, EC 2.5.1.141). Catalysed by heme o synthase: cyoE (KXJ75_02905), cyoE (KXJ75_16300).
  GTP => 7,8-Dihydroneopterin 3'-triphosphate. GTP + H2O <=> 7,8-Dihydroneopterin 3'-triphosphate + Formate (R00424, EC 3.5.4.16). Catalysed by GTP cyclohydrolase IA: folE.
  4-Methyl-5-(2-phosphooxyethyl)thiazole + 4-Amino-5-hydroxymethyl-2-methylpyrimidine diphosphate => Thiamin monophosphate. 4-Amino-5-hydroxymethyl-2-methylpyrimidine diphosphate + 4-Methyl-5-(2-phosphooxyethyl)thiazole <=> Diphosphate + Thiamin monophosphate (R03223, EC 2.5.1.3). Catalysed by hydroxymethylpyrimidine kinase / phosphomethylpyrimidine kinase / thiamine-phosphate diphosphorylase: thiE.
  NAD+ => NADP+. ATP + NAD+ <=> ADP + NADP+ (R00104, EC 2.7.1.23). Catalysed by NAD+ kinase: nadK (KXJ75_16525).
  6-Hydroxymethyl-7,8-dihydropterin diphosphate => N-[(7,8-Dihydropterin-6-yl)methyl]-4-(beta-D-ribofuranosyl)aniline 5'-phosphate. 6-Hydroxymethyl-7,8-dihydropterin diphosphate + 4-(beta-D-Ribofuranosyl)aniline 5'-phosphate <=> N-[(7,8-Dihydropterin-6-yl)methyl]-4-(beta-D-ribofuranosyl)aniline 5'-phosphate + Diphosphate (R10339, EC 2.5.1.105). Catalysed by 7,8-dihydropterin-6-yl-methyl-4-(beta-D-ribofuranosyl)aminobenzene 5'-phosphate synthase: KXJ75_22940.
  Dihydrofolate <=> Folate. Dihydrofolate + NAD+ <=> Folate + NADH + H+ (R02235, EC 1.5.1.3). Catalysed by dihydrofolate reductase: folA.
  Folate => Tetrahydrofolate. Tetrahydrofolate + 2 NAD+ <=> Folate + 2 NADH + 2 H+ (R00937, EC 1.5.1.3). Catalysed by dihydrofolate reductase: folA.
  Tetrahydrofolate <=> THF-L-glutamate. ATP + Tetrahydrofolate + L-Glutamate <=> ADP + Orthophosphate + THF-L-glutamate (R00942, EC 6.3.2.17). Catalysed by dihydrofolate synthase / folylpolyglutamate synthase: folC.
  Folate => Tetrahydrofolate. Tetrahydrofolate + 2 NADP+ <=> Folate + 2 NADPH + 2 H+ (R00940, EC 1.5.1.3). Catalysed by dihydrofolate reductase: folA.
  Dihydrofolate <=> Folate. Dihydrofolate + NADP+ <=> Folate + NADPH + H+ (R02236, EC 1.5.1.3). Catalysed by dihydrofolate reductase: folA.
  UDP-glucuronate <=> UDP-D-galacturonate (R01385, EC 5.1.3.6). Catalysed by UDP-glucuronate 4-epimerase: KXJ75_19195.
  4-Amino-5-hydroxymethyl-2-methylpyrimidine => 4-Amino-2-methyl-5-(phosphooxymethyl)pyrimidine. ATP + 4-Amino-5-hydroxymethyl-2-methylpyrimidine <=> ADP + 4-Amino-2-methyl-5-(phosphooxymethyl)pyrimidine (R03471, EC 2.7.1.49). Catalysed by hydroxymethylpyrimidine kinase / phosphomethylpyrimidine kinase / thiamine-phosphate diphosphorylase: thiE.
  Enzyme N6-(dihydrolipoyl)lysine <=> Enzyme N6-(lipoyl)lysine. Enzyme N6-(dihydrolipoyl)lysine + NAD+ <=> Enzyme N6-(lipoyl)lysine + NADH + H+ (R07618, EC 1.8.1.4). Catalysed by dihydrolipoyl dehydrogenase: lpdA (KXJ75_02655).
  Pyridoxal <=> Pyridoxal phosphate. ATP + Pyridoxal <=> ADP + Pyridoxal phosphate (R00174, EC 2.7.1.35). Catalysed by pyridoxine kinase: pdxY (KXJ75_12890).
  L-Methionine => S-Adenosyl-L-methionine. Orthophosphate + Diphosphate + S-Adenosyl-L-methionine <=> ATP + L-Methionine + H2O (R00177, EC 2.5.1.6). Catalysed by S-adenosylmethionine synthetase: metK (KXJ75_06610).
  Nicotinamide => Nicotinate. Nicotinamide + H2O <=> Nicotinate + Ammonia (R01268, EC 3.5.1.19). Catalysed by nicotinamidase/pyrazinamidase: KXJ75_23565.
  Nicotinate => Nicotinate D-ribonucleotide. Nicotinate D-ribonucleotide + Diphosphate + ADP + Orthophosphate <=> Nicotinate + 5-Phospho-alpha-D-ribose 1-diphosphate + ATP + H2O + H+ (R01724, EC 6.3.4.21). Catalysed by nicotinate phosphoribosyltransferase: pncB (KXJ75_23570).
  Cob(I)alamin => Cobamide coenzyme. ATP + Cob(I)alamin <=> Triphosphate + Cobamide coenzyme (R01492, EC 2.5.1.17). Catalysed by cob(I)alamin adenosyltransferase: KXJ75_13685, KXJ75_23460.
  Pyridoxine <=> Pyridoxine phosphate. ATP + Pyridoxine <=> ADP + Pyridoxine phosphate (R01909, EC 2.7.1.35). Catalysed by pyridoxine kinase: pdxY.
  3-(4-Hydroxyphenyl)pyruvate => Homogentisate. 3-(4-Hydroxyphenyl)pyruvate + Oxygen <=> Homogentisate + CO2 (R02521, EC 1.13.11.27). Catalysed by 4-hydroxyphenylpyruvate dioxygenase: hppD (KXJ75_14465).
  L-Cysteine => [Enzyme]-S-sulfanylcysteine. [Enzyme]-cysteine + L-Cysteine <=> [Enzyme]-S-sulfanylcysteine + L-Alanine (R07460, EC 2.8.1.7). Catalysed by cysteine desulfurase: KXJ75_14040.
  Octanoic acid => [Lipoyl-carrier protein E2]-N6-octanoyl-L-lysine. ATP + Octanoic acid + Lipoyl-carrier protein E2 <=> [Lipoyl-carrier protein E2]-N6-octanoyl-L-lysine + AMP + Diphosphate (R12429, EC 6.3.1.20). Catalysed by lipoate---protein ligase: KXJ75_16415.
  7,8-Dihydrobiopterin => Tetrahydrobiopterin. Tetrahydrobiopterin + NADP+ <=> 7,8-Dihydrobiopterin + NADPH + H+ (R11765, EC 1.5.1.3). Catalysed by dihydrofolate reductase: folA.
  THF-polyglutamate <=> THF-polyglutamate. ATP + THF-polyglutamate(n) + L-Glutamate <=> ADP + Orthophosphate + THF-polyglutamate(n+1) (R04241, EC 6.3.2.17). Catalysed by dihydrofolate synthase / folylpolyglutamate synthase: folC.

Other genes on the map:
  KXJ75_14060: SCP2 sterol-binding domain-containing protein [K24843]

This pathway is Biosynthesis of cofactors - Aeromonas sanarellii.
KEGG pathway asaa01240

Modules complete in this genome:
  Tetrahydrofolate biosynthesis, GTP => THF (M00126)
  Thiamine biosynthesis, prokaryotes, AIR (+ DXP/tyrosine) => TMP/TPP (M00127)
  Adenine ribonucleotide biosynthesis, IMP => ADP,ATP (M00049)
  Pyrimidine ribonucleotide biosynthesis, UMP => UDP/UTP,CDP/CTP (M00052)
  C1-unit interconversion, prokaryotes (M00140)
  NAD biosynthesis, aspartate => quinolinate => NAD (M00115)
  Glutathione biosynthesis, glutamate => glutathione (M00118)
  Coenzyme A biosynthesis, pantothenate => CoA (M00120)
  Pyridoxal phosphate biosynthesis, erythrose-4P => pyridoxal-P (M00124)
  Lipoic acid biosynthesis, plants and bacteria, octanoyl-ACP => dihydrolipoyl-E2/H (M00881)
  Molybdenum cofactor biosynthesis, GTP => molybdenum cofactor (M00880)
  Ubiquinone biosynthesis, O2-independent, prokaryotes, chorismate (+ polyprenyl-PP) => ubiquinol (M00989)
